Pathway: Biosynthesis of various plant secondary metabolites - Buchnera aphidicola 5A (Acyrthosiphon pisum)
KEGG pathway bap00999
Organism: Buchnera aphidicola 5A (Acyrthosiphon pisum) (Prokaryotes > Bacteria > Enterobacteria > Buchnera)
Derived from the reference map by orthology, which does not show that the pathway is active here.
Class: Metabolism > Biosynthesis of other secondary metabolites

[Reactions]
- L-Methionine => S-Adenosyl-L-methionine. Orthophosphate + Diphosphate + S-Adenosyl-L-methionine <=> ATP + L-Methionine + H2O (R00177, EC 2.5.1.6). Catalysed by S-adenosylmethionine synthetase: metK (BUAP5A_401).
- 3-Dehydroshikimate => 3,5-Dehydroshikimate. 3-Dehydroshikimate + NADP+ <=> 3,5-Dehydroshikimate + NADPH + H+ (R12885, EC 1.1.1.25). Catalysed by shikimate dehydrogenase: aroE (BUAP5A_486).
